De Novo Triacylglycerol Biosynthesis TG(i-24:0/i-22:0/18:0) (SMP0043270, PW044174)

Organism: Homo sapiens
Category: Metabolite Pathway / Metabolic

Summary
A triglyceride (TG, triacylglycerol, TAG, or triacylglyceride) is an ester derived from glycerol and three fatty acids. Triglycerides are the main constituents of body fat in humans and other animals, as well as vegetable fat. They are also present in the blood to enable the bidirectional transference of adipose fat and blood glucose from the liver, and are a major component of human skin oils. (Wikipedia) De novo biosynthesis of triglycerides is also known as the phosphatidic acid pathway, and it is mainly associated with the liver and adipose tissue. All membrane-localized enzymes are coloured dark green in the image. First, dihydroxyacetone phosphate (or glycerone phosphate) from glycolysis is used by the cytosolic enzyme glycerol-3-phosphate dehydrogenase [NAD(+)] to synthesize sn-glycerol 3-phosphate. Second, the mitochondrial outer membrane enzyme glycerol-3-phosphate acyltransferase esterifies an acyl-group to the sn-1 position of sn-glycerol 3-phosphate to form 1-acyl-sn-glycerol 3-phosphate (lysophosphatidic acid or LPA). The next three steps are localized to the endoplasmic reticulum membrane. The enzyme 1-acyl-sn-glycerol-3-phosphate acyltransferase converts LPA into phosphatidic acid (1,2-diacyl-sn-glycerol 3-phosphate) by esterifying an acyl-group to the sn-2 position of the glycerol backbone. Next, magnesium-dependent phosphatidate phosphatase catalyzes the conversion of phosphatidic acid into diacylglycerol. Last, the enzyme diacylglycerol O-acyltransferase synthesizes triacylglycerol from diacylglycerol and a fatty acyl-CoA.

Reactions
1. NADH + Dihydroxyacetone phosphate + Hydrogen Ion => NAD + Glycerol 3-phosphate; catalysed by Glycerol-3-phosphate dehydrogenase [NAD(+)], cytoplasmic (GPD1)
2. Isotetracosanoyl-CoA + Glycerol 3-phosphate => Coenzyme A + LPA(i-24:0/0:0); catalysed by Glycerol-3-phosphate acyltransferase 1, mitochondrial (GPAM)
3. LPA(i-24:0/0:0) + Isodocosanoyl-CoA => Coenzyme A + PA(i-24:0/i-22:0); catalysed by 1-acyl-sn-glycerol-3-phosphate acyltransferase alpha (AGPAT1)
4. PA(i-24:0/i-22:0) + Water => DG(i-24:0/i-22:0/0:0) + Phosphate; catalysed by Phosphatidate phosphatase LPIN1 (LPIN1)
5. Stearoyl-CoA + DG(i-24:0/i-22:0/0:0) => Coenzyme A + TG(i-24:0/i-22:0/18:0); catalysed by Diacylglycerol O-acyltransferase 1 (DGAT1)

Linked pathways
Glycolysis via Dihydroxyacetone phosphate

Proteins
Glycerol-3-phosphate acyltransferase 1, mitochondrial (GPAM, Q9HCL2); Glycerol-3-phosphate dehydrogenase [NAD(+)], cytoplasmic (GPD1, P21695); 1-acyl-sn-glycerol-3-phosphate acyltransferase alpha (AGPAT1, Q99943); Diacylglycerol O-acyltransferase 1 (DGAT1, O75907); Phosphatidate phosphatase LPIN1 (LPIN1, Q14693)

Metabolites
Coenzyme A; DG(i-24:0/i-22:0/0:0); Dihydroxyacetone phosphate; Glycerol 3-phosphate; Hydrogen Ion; Isodocosanoyl-CoA; Isotetracosanoyl-CoA; LPA(i-24:0/0:0); NAD; NADH; PA(i-24:0/i-22:0); Phosphate; Stearoyl-CoA; TG(i-24:0/i-22:0/18:0); Water

References
PMID 18238778, PMID 21873652, PMID 16214399, PMID 8944226, PMID 24549054, PMID 7772607, PMID 14702039, PMID 17974005